Non-homologous end-joining - Sphingomonas sp. NIC1
KEGG pathway snj03450
Organism: Sphingomonas sp. NIC1 (Prokaryotes > Bacteria > Alphaproteobacteria > Sphingomonas)
Derived from the reference map by orthology, which does not show that the pathway is active here.
Class: Genetic Information Processing > Replication and repair

## Genes
* A7E77_04760: Ku protein [K10979]
* A7E77_04765: ATP-dependent DNA ligase [K01971; EC 6.5.1.1]
